Benzoate degradation in Bradyrhizobium japonicum USDA 6
Subsystem of Path2Models BMID000000141451, a genome-scale metabolic model of Bradyrhizobium japonicum USDA 6. It holds 22 reactions and 54 genes.
The model assigns no subsystems; reactions are grouped by the KEGG pathway of their KEGG reaction, so a group may be only a fragment of its pathway. Arrows are two-way because the pipeline did not curate directions.

- H2O + crotonoyl-CoA(4-) <-> (S)-3-hydroxybutanoyl-CoA(4-) in the intracellular. (S)-3-Hydroxybutanoyl-CoA hydro-lyase (EC 4.2.1.-, 4.2.1.116, 4.2.1.17, 4.2.1.55), encoded by BJ6T_21180 or BJ6T_58800 or BJ6T_67310 or BJ6T_74090 or BJ6T_87130. KEGG R03026.
- H(+) + acetoacetyl-CoA(4-) + NADPH <-> (S)-3-hydroxybutanoyl-CoA(4-) + NADP(+) in the intracellular. (S)-3-Hydroxybutanoyl-CoA:NADP+ oxidoreductase (EC 1.1.1.157, 1.1.1.35), encoded by BJ6T_14820 or BJ6T_34780 or BJ6T_36220 or BJ6T_74090 or BJ6T_84430 or BJ6T_87130. KEGG R01976.
- H2O + 3,4-dihydroxybenzoate + NADP(+) <-> H(+) + 4-hydroxybenzoate + dioxygen + NADPH in the intracellular. 4-hydroxybenzoate,NADPH:oxygen oxidoreductase (3-hydroxylating) (EC 1.14.13.2, 1.14.13.33), encoded by BJ6T_75040 or BJ6T_84600. KEGG R01298.
- H2O + 4-hydroxybenzoyl-CoA(4-) <-> H(+) + CoA + 4-hydroxybenzoate in the intracellular. 4-Hydroxybenzoyl-CoA hydrolase (EC 3.1.2.23), encoded by BJ6T_62370 or BJ6T_84700 or BJ6T_11070. KEGG R01301.
- diphosphate(3-) + AMP + 4-hydroxybenzoyl-CoA(4-) <-> CoA + 4-hydroxybenzoate + ATP in the intracellular. 4-Hydroxybenzoate:CoA ligase (AMP-forming) (EC 6.2.1.27), encoded by BJ6T_11070 or BJ6T_62370 or BJ6T_84700. KEGG R01300.
- H2O + 3,4-dihydroxybenzoate + NAD(+) <-> H(+) + NADH(2-) + 4-hydroxybenzoate + dioxygen in the intracellular. 4-hydroxybenzoate,NADH:oxygen oxidoreductase (3-hydroxylating) (EC 1.14.13.33), encoded by BJ6T_75040 or BJ6T_84600. KEGG R01296.
- 2 H(+) + 3-carboxy-cis,cis-muconate(3-) <-> 3,4-dihydroxybenzoate + dioxygen in the intracellular. Protocatechuate:oxygen 3,4-oxidoreductase (decyclizing) (EC 1.13.11.3), encoded by BJ6T_09420 or BJ6T_09430 or BJ6T_20800 or BJ6T_75070 or BJ6T_75080. KEGG R01631.
- 2 H(+) + cis,cis-muconate <-> catechol + dioxygen in the intracellular. Catechol:oxygen 1,2-oxidoreductase(decyclizing) (EC 1.13.11.1), encoded by BJ6T_09410. KEGG R00817.
- H(+) + 2-Hydroxymuconate semialdehyde <-> H(+) + catechol + dioxygen in the intracellular. Catechol:oxygen 2,3-oxidoreductase (decyclizing) (EC 1.13.11.2), encoded by BJ6T_60380. KEGG R00816.
- H(+) + 2,3-dihydroxybenzoate <-> CO(2) + catechol in the intracellular. 2,3-dihydroxybenzoate carboxy-lyase (EC 4.1.1.46), encoded by BJ6T_69740. KEGG R00821.
- H(+) + 2-(carboxylatomethyl)-5-oxo-2,5-dihydro-2-furoate(2-) <-> CO(2) + 5-oxo-4,5-dihydro-2-furylacetate in the intracellular. 4-Carboxymuconolactone carboxy-lyase (EC 4.1.1.44), encoded by BJ6T_10460 or BJ6T_14890 or BJ6T_40650 or BJ6T_44290 or BJ6T_44840 or BJ6T_51070 or BJ6T_53990 or BJ6T_63990 or BJ6T_64080. KEGG R03470.
- H2O + 5-oxo-4,5-dihydro-2-furylacetate <-> H(+) + 3-oxoadipate in the intracellular. 4-carboxymethylbut-3-en-4-olide enol-lactonohydrolase (EC 3.1.1.24), encoded by BJ6T_40660. KEGG R02991.
- H2O + 2,3-dihydroxybenzenesulfonate + dioxygen <-> 2 H(+) + (3E)-2-oxohex-3-enedioate + HSO(3)(-) in the intracellular. 2,3-dihydroxybenzenesulfonate 2,3-dioxygenase (EC 1.13.11.2), encoded by BJ6T_60380. KEGG R07795.
- (3E)-2-oxohex-3-enedioate <-> (3E)-2-oxohex-3-enedioate in the intracellular. R03966 (EC 5.3.2.-, 5.3.2.6), encoded by BJ6T_18340 or BJ6T_37630 or BJ6T_45230 or BJ6T_47340 or BJ6T_57980. KEGG R03966.
- CoA + acetoacetyl-CoA(4-) <-> 2 acetyl-CoA(4-) in the intracellular. Acetyl-CoA:acetyl-CoA C-acetyltransferase (EC 2.3.1.16, 2.3.1.9), encoded by BJ6T_02450 or BJ6T_15350 or BJ6T_19080 or BJ6T_35290 or BJ6T_44530 or BJ6T_58870 or BJ6T_59120 or BJ6T_68310 or BJ6T_74100 or BJ6T_84410 or BJ6T_87120. KEGG R00238.
- CoA + 3-oxoadipyl-CoA(5-) <-> acetyl-CoA(4-) + succinyl-CoA(5-) in the intracellular. Succinyl-CoA:acetyl-CoA C-acyltransferase (EC 2.3.1.-, 2.3.1.16, 2.3.1.174), encoded by BJ6T_09400. KEGG R00829.
- (1E)-4-oxobut-1-ene-1,2,4-tricarboxylate + H2O <-> 2-hydroxy-4-oxobutane-1,2,4-tricarboxylate in the intracellular. R04399 (EC 4.2.1.-, 4.2.1.83), encoded by BJ6T_60150. KEGG R04399, R04478.
- pyruvate + oxaloacetate <-> 2-hydroxy-4-oxobutane-1,2,4-tricarboxylate in the intracellular. 4-carboxy-4-hydroxy-2-oxoadipate oxaloacetate-lyase (pyruvate-forming) (EC 4.1.3.17, 4.1.3.-), encoded by BJ6T_60140. KEGG R00350.
- 2 pyruvate <-> 4-hydroxy-4-methyl-2-oxoglutarate(2-) in the intracellular. 4-hydroxy-4-methyl-2-oxoglutarate pyruvate-lyase (pyruvate-forming) (EC 4.1.3.17), encoded by BJ6T_60140. KEGG R00008.
- H(+) + 3-carboxy-cis,cis-muconate(3-) <-> 2-(carboxylatomethyl)-5-oxo-2,5-dihydro-2-furoate(2-) in the intracellular. 2-Carboxy-2,5-dihydro-5-oxofuran-2-acetate lyase (decyclizing) (EC 5.5.1.2), encoded by BJ6T_40670 or BJ6T_86330. KEGG R03307.
- diphosphate(3-) + AMP + benzoyl-CoA <-> CoA + benzoate + ATP in the intracellular. benzoate:CoA ligase (AMP-forming) (EC 6.2.1.25), encoded by BJ6T_11070. KEGG R01422.
- H(+) + cis,cis-muconate <-> 5-oxo-2,5-dihydro-2-furylacetate in the intracellular. 2,5-Dihydro-5-oxofuran-2-acetate lyase (decyclizing) (EC 5.5.1.1), encoded by BJ6T_11960. KEGG R03959, R06989.